Path2Models BMID000000142491: Aflatoxin biosynthesis
Organism: Streptococcus pneumoniae SPNA45
1 reaction and 4 genes.
The model assigns no subsystems; reactions are grouped by the KEGG pathway of their KEGG reaction, so a group may be only a fragment of its pathway. Arrows are two-way because the pipeline did not curate directions.

1. Acetyl-CoA:carbon-dioxide ligase (ADP-forming) (MNXR358_i), EC 6.4.1.2
   H(+) + malonyl-CoA(5-) + ADP + phosphate <-> acetyl-CoA(4-) + ATP + bicarbonate  (intracellular)
   Genes: SPNA45_01627 or SPNA45_01628 or SPNA45_01629 or SPNA45_01631
   KEGG R00742

Genes: SPNA45_01627, SPNA45_01628, SPNA45_01629, SPNA45_01631